One subsystem of EMBL GEMs Papillibacter cinnamivorans DSM 12816, a genome-scale metabolic model of Papillibacter cinnamivorans DSM 12816: 27 reactions and 10 genes.
The model file names no subsystems; reactions are grouped by the subsystem or pathway that their identifiers have in BiGG, VMH, KEGG or MetaCyc, so a group may be only a fragment of its pathway.

1. Calcium / sodium antiporter (1:1)
   Calcium [cytosol] + Sodium [periplasm] <-> Sodium [cytosol] + Calcium [periplasm]
   Genes: WP_084235629.1

2. Chloride transport out via proton antiport (2:1) (periplasm)
   H+ [cytosol] + 2 Chloride [periplasm] -> 2 Chloride [cytosol] + H+ [periplasm]
   Genes: WP_084233935.1

3. Fe-enterobactin transport via ABC system (periplasm), EC 3.6.3.34
   ATP [cytosol] + H2O [cytosol] + Fe-enterobactin [periplasm] -> ADP [cytosol] + Fe-enterobactin [cytosol] + H+ [cytosol] + Phosphate [cytosol]

4. Fe-enterobactin reduction (Fe(III)-unloading)
   2 Fe-enterobactin + Reduced FMN -> 2 Enterochelin + 2 Fe2+ + FMN + 2 H+  (cytosol)

5. Iron (Fe+2) transport out via proton antiport (periplasm)
   Fe2+ [cytosol] + H+ [periplasm] -> H+ [cytosol] + Fe2+ [periplasm]
   Genes: WP_084234388.1

6. Iron (II) transport via ABC system (periplasm)
   ATP [cytosol] + H2O [cytosol] + Fe2+ [periplasm] -> ADP [cytosol] + Fe2+ [cytosol] + H+ [cytosol] + Phosphate [cytosol]
   Genes: WP_084235083.1

7. Iron (+2) transport in via permease (no H+)
   Fe2+ [periplasm] -> Fe2+ [cytosol]
   Genes: WP_084233933.1 or WP_084234439.1

8. Enterochelin transport (secretion periplasm)
   Enterochelin [periplasm] + H+ [periplasm] -> H+ [cytosol] + Enterochelin [extracellular space]

9. Magnesium (Mg+2) ABC transporter (ubtake, periplasm), EC 3.6.3.2
   ATP [cytosol] + H2O [cytosol] + Magnesium [periplasm] -> ADP [cytosol] + H+ [cytosol] + Magnesium [cytosol] + Phosphate [cytosol]
   Genes: WP_084235644.1

10. Ammonia reversible transport (periplasm)
   Ammonium [periplasm] <-> Ammonium [cytosol]
   Genes: none (spontaneous)

11. Nickle (Ni+2) transport out via proton antiport (periplasm)
   Nickel [cytosol] + H+ [periplasm] -> H+ [cytosol] + Nickel [periplasm]
   Genes: WP_084234388.1

12. O2 transport via diffusion (periplasm)
   O2 [periplasm] <-> O2 [cytosol]
   Genes: none (spontaneous)

13. Phosphate reversible transport via symport (periplasm)
   H+ [periplasm] + Phosphate [periplasm] <-> H+ [cytosol] + Phosphate [cytosol]
   Genes: WP_084235542.1

14. Salmochelin S4 Fe III transport via ABC system periplasm
   ATP [cytosol] + H2O [cytosol] + Salmochelin-S4-Fe-III [periplasm] -> ADP [cytosol] + H+ [cytosol] + Phosphate [cytosol] + Salmochelin-S4-Fe-III [cytosol]

15. Salmochelin S4 Fe III reduction Fe III unloading
   Reduced FMN + 2 Salmochelin-S4-Fe-III -> 2 Fe2+ + FMN + 2 H+ + 2 Salmochelin-S4  (cytosol)

16. Salmochelin S4 transport secretion periplasm
   H+ [periplasm] + Salmochelin-S4 [periplasm] -> H+ [cytosol] + Salmochelin-S4 [extracellular space]

17. Cadmium (Cd+2) transport out via proton antiport (periplasm)
   Cadmium [cytosol] + H+ [periplasm] -> H+ [cytosol] + Cadmium [periplasm]
   Genes: WP_084234388.1

18. Cadmium (+2) transport in via permease (no H+)
   Cadmium [periplasm] -> Cadmium [cytosol]
   Genes: WP_084233933.1 or WP_084234439.1

19. Cobalt (Co+2) transport out via proton antiport (periplasm)
   Co2+ [cytosol] + H+ [periplasm] -> H+ [cytosol] + Co2+ [periplasm]
   Genes: WP_084234388.1

20. Cobalt transport in via permease (no H+)
   Co2+ [periplasm] -> Co2+ [cytosol]
   Genes: WP_084233933.1 or WP_084234439.1

21. Copper (Cu+2) ABC transporter (periplasm), EC 3.6.3.4
   ATP [cytosol] + Cu2+ [cytosol] + H2O [cytosol] -> ADP [cytosol] + H+ [cytosol] + Phosphate [cytosol] + Cu2+ [periplasm]
   Genes: WP_084233749.1

22. Copper transport in via permease (no H+)
   Cu2+ [periplasm] -> Cu2+ [cytosol]
   Genes: WP_084233933.1 or WP_084234439.1

23. Manganese (Mn+2) transport out via proton antiport (periplasm)
   Mn2+ [cytosol] + H+ [periplasm] -> H+ [cytosol] + Mn2+ [periplasm]
   Genes: WP_084234388.1

24. Manganese transport in via permease (no H+)
   Mn2+ [periplasm] -> Mn2+ [cytosol]
   Genes: WP_084233933.1 or WP_084234439.1

25. Zinc (Zn+2) ABC transporter, efflux (periplasm), EC 3.6.3.5
   ATP [cytosol] + H2O [cytosol] + Zinc [cytosol] -> ADP [cytosol] + H+ [cytosol] + Phosphate [cytosol] + Zinc [periplasm]
   Genes: WP_084233888.1

26. Zinc transport in via permease (no H+)
   Zinc [periplasm] -> Zinc [cytosol]
   Genes: WP_084233933.1 or WP_084234439.1

27. Zinc (Zn+2) transport out via proton antiport (periplasm)
   Zinc [cytosol] + H+ [periplasm] -> H+ [cytosol] + Zinc [periplasm]
   Genes: WP_084234388.1

Subsystem: Inorganic Ion Transport and Metabolism